Cofactor and Prosthetic Group Biosynthesis in an organism or community that the file does not name
Subsystem of B_dorei (behzadk/ParaGEM), a genome-scale metabolic model of an organism or community that the file does not name. It holds 117 reactions and 91 genes.
The model file names no subsystems; reactions are grouped by the subsystem or pathway that their identifiers have in BiGG, VMH, KEGG or MetaCyc, so a group may be only a fragment of its pathway.

reaction | equation | compartment | EC | gene rule | PMID
ADCS: 4-amino-4-deoxychorismate synthase | Chorismate + L-Glutamine -> 4-amino-4-deoxychorismate + L-Glutamate | cytosol | 2.6.1.85 | EEB24099_1 or EEB24100_1 or (EEB24099_1 and EEB27057_1) | -
ADCL: 4-aminobenzoate synthase | 4-amino-4-deoxychorismate -> 4-Aminobenzoate + H+ + Pyruvate | cytosol | 4.1.3.38 | EEB24100_1 or EEB27092_1 | -
DHPS2: Dihydropteroate synthase | 4-Aminobenzoate + 6-hydroxymethyl-dihydropterin pyrophosphate -> Dihydropteroate + Diphosphate | cytosol | 2.5.1.15 | EEB26230_1 | -
DHFS: Dihydrofolate synthase | ATP + Dihydropteroate + L-Glutamate -> ADP + 7,8-Dihydrofolate + H+ + Phosphate | cytosol | 6.3.2.17 | EEB23906_1 | -
DHFR: Dihydrofolate reductase | 7,8-Dihydrofolate + H+ + Nicotinamide adenine dinucleotide phosphate - reduced <-> Nicotinamide adenine dinucleotide phosphate + 5,6,7,8-Tetrahydrofolate | cytosol | 1.5.1.3 | EEB24423_1 | -
DXPS: 1-deoxy-D-xylulose 5-phosphate synthase | Glyceraldehyde 3-phosphate + H+ + Pyruvate -> CO2 + 1-deoxy-D-xylulose 5-phosphate | cytosol | 2.2.1.7 | EEB24270_1 | -
DXPRIi: 1-deoxy-D-xylulose reductoisomerase | 1-deoxy-D-xylulose 5-phosphate + H+ + Nicotinamide adenine dinucleotide phosphate - reduced -> 2-C-methyl-D-erythritol 4-phosphate + Nicotinamide adenine dinucleotide phosphate | cytosol | 1.1.1.267 | EEB27240_1 | -
MEPCT: 2-C-methyl-D-erythritol 4-phosphate cytidylyltransferase | 2-C-methyl-D-erythritol 4-phosphate + CTP + H+ -> 4-(cytidine 5'-diphospho)-2-C-methyl-D-erythritol + Diphosphate | cytosol | 2.7.7.60 | EEB22620_1 or EEB26276_1 | -
CDPMEK: 4-(cytidine 5'-diphospho)-2-C-methyl-D-erythritol kinase | 4-(cytidine 5'-diphospho)-2-C-methyl-D-erythritol + ATP -> 2-phospho-4-(cytidine 5'-diphospho)-2-C-methyl-D-erythritol + ADP + H+ | cytosol | 2.7.1.148 | EEB24968_1 | -
MECDPS: 2-C-methyl-D-erythritol 2,4-cyclodiphosphate synthase | 2-phospho-4-(cytidine 5'-diphospho)-2-C-methyl-D-erythritol -> 2-C-methyl-D-erythritol 2,4-cyclodiphosphate + CMP | cytosol | 4.6.1.12 | EEB27226_1 | -
MECDPDH2: 2C-methyl-D-erythritol 2,4 cyclodiphosphate dehydratase | 2-C-methyl-D-erythritol 2,4-cyclodiphosphate + Nicotinamide adenine dinucleotide - reduced -> 1-hydroxy-2-methyl-2-(E)-butenyl 4-diphosphate + H2O + Nicotinamide adenine dinucleotide | cytosol | - | - | -
DMPPS: 1-hydroxy-2-methyl-2-(E)-butenyl 4-diphosphate reductase (dmpp) | H+ + 1-hydroxy-2-methyl-2-(E)-butenyl 4-diphosphate + Nicotinamide adenine dinucleotide - reduced -> Dimethylallyl diphosphate + H2O + Nicotinamide adenine dinucleotide | cytosol | 1.17.1.2 | EEB23585_1 or EEB24435_1 | -
DMATT: Dimethylallyltranstransferase | Dimethylallyl diphosphate + Isopentenyl diphosphate -> Geranyl diphosphate + Diphosphate | cytosol | 2.5.1.1 | EEB24432_1 or EEB25411_1 | -
GRTT: Geranyltranstransferase | Geranyl diphosphate + Isopentenyl diphosphate -> Farnesyl diphosphate + Diphosphate | cytosol | 2.5.1.10 | EEB24432_1 or EEB25411_1 | -
OCTDPS: Octaprenyl pyrophosphate synthase | Farnesyl diphosphate + 5 Isopentenyl diphosphate -> All-trans-Octaprenyl diphosphate + 5 Diphosphate | cytosol | 2.5.1.90 | EEB25411_1 | -
DHNAOT: 1,4-dihydroxy-2-naphthoate octaprenyltransferase | 1,4-Dihydroxy-2-naphthoate + All-trans-Octaprenyl diphosphate -> 2-Demethylmenaquinone 8 + CO2 + H+ + Diphosphate | cytosol | - | EEB27227_1 | -
AMMQT8_2: S-adenosylmethione:2-demethylmenaquinone methyltransferase | 2-Demethylmenaquinone 8 + S-Adenosyl-L-methionine -> S-Adenosyl-L-homocysteine + H+ + Menaquinone 8 | cytosol | - | - | -
ASPO4: L-aspartate oxidase | L-Aspartate + Menaquinone 8 -> H+ + Iminoaspartate + Menaquinol 8 | cytosol | - | EEB25583_1 | -
QULNS: Quinolinate synthase | Dihydroxyacetone phosphate + Iminoaspartate -> 2 H2O + Phosphate + Quinolinate | cytosol | 2.5.1.72 | EEB25523_1 | -
NNDPR: Nicotinate-nucleotide diphosphorylase (carboxylating) | 2 H+ + 5-Phospho-alpha-D-ribose 1-diphosphate + Quinolinate -> CO2 + Nicotinate D-ribonucleotide + Diphosphate | cytosol | 2.4.2.19 | EEB23960_1 | -
DHNAOT4: 1,4-dihydroxy-2-naphthoate octaprenyltransferase | 1,4-Dihydroxy-2-naphthoate + H+ + All-trans-Octaprenyl diphosphate -> 2-Demethylmenaquinol 8 + CO2 + Diphosphate | cytosol | 2.5.1.74 | EEB27227_1 | -
AMMQLT8: S-adenosylmethione:2-demthylmenaquinole methyltransferase (menaquinone 8) | 2-Demethylmenaquinol 8 + S-Adenosyl-L-methionine -> S-Adenosyl-L-homocysteine + H+ + Menaquinol 8 | cytosol | 2.1.1.163 | EEB23542_1 | -
UDCPDPS: Undecaprenyl diphosphate synthase | Farnesyl diphosphate + 8 Isopentenyl diphosphate -> 8 Diphosphate + Undecaprenyl diphosphate | cytosol | 2.5.1, 2.5.1.31, 2.5.1. | EEB22596_1 | -
IPDDI: Isopentenyl-diphosphate D-isomerase | Isopentenyl diphosphate <-> Dimethylallyl diphosphate | cytosol | 5.3.3.2 | EEB27295_1 | -
IPDPS: 1-hydroxy-2-methyl-2-(E)-butenyl 4-diphosphate reductase (ipdp) | H+ + 1-hydroxy-2-methyl-2-(E)-butenyl 4-diphosphate + Nicotinamide adenine dinucleotide - reduced -> H2O + Isopentenyl diphosphate + Nicotinamide adenine dinucleotide | cytosol | 1.17.1.2 | EEB23585_1 or EEB24435_1 | -
PDX5PS: Pyridoxine 5'-phosphate synthase | 1-deoxy-D-xylulose 5-phosphate + Nicotinamide adenine dinucleotide + O-Phospho-4-hydroxy-L-threonine -> CO2 + H+ + 2 H2O + Nicotinamide adenine dinucleotide - reduced + Pyridoxine 5'-phosphate + Phosphate | cytosol | - | EEB23673_1 or (EEB23673_1 and EEB26271_1) | -
PDX5POi: Pyridoxine 5'-phosphate oxidase | O2 + Pyridoxine 5'-phosphate -> Hydrogen peroxide + Pyridoxal 5'-phosphate | cytosol | 1.4.3.5 | EEB23034_1 | -
ALATA_D2: D-alanine transaminase | D-Alanine + Pyridoxal 5'-phosphate -> Pyridoxamine 5'-phosphate + Pyruvate | cytosol | - | EEB24816_1 | -
HYPOE: Hypothetical enyme | H2O + Pyridoxamine 5'-phosphate -> Phosphate + Pyridoxamine | cytosol | 3.1.3.74 | - | -
PYDAMK: Pyridoxamine kinase | ATP + Pyridoxamine -> ADP + H+ + Pyridoxamine 5'-phosphate | cytosol | 2.7.1.35 | EEB22601_1 | -
PYAM5PO: Pyridoxamine 5'-phosphate oxidase | H2O + O2 + Pyridoxamine 5'-phosphate -> Hydrogen peroxide + Ammonium + Pyridoxal 5'-phosphate | cytosol | 1.4.3.5 | EEB23034_1 | -
ALATA_L2: Alanine transaminase | L-Alanine + Pyridoxal 5'-phosphate -> Pyridoxamine 5'-phosphate + Pyruvate | cytosol | - | EEB24816_1 | -
PYDXPP: Pyridoxal 5-phosphate phosphatase | H2O + Pyridoxal 5'-phosphate -> Phosphate + Pyridoxal | cytosol | 3.1.3.74 | EEB24911_1 or EEB26293_1 | -
PYDXK: Pyridoxal kinase | ATP + Pyridoxal -> ADP + H+ + Pyridoxal 5'-phosphate | cytosol | 2.7.1.35 | EEB22601_1 | -
PDXPP: Pyridoxine 5-phosphate phosphatase | H2O + Pyridoxine 5'-phosphate -> Phosphate + Pyridoxine | cytosol | 3.1.3.74 | EEB26293_1 | -
PYDXNK: Pyridoxine kinase | ATP + Pyridoxine -> ADP + H+ + Pyridoxine 5'-phosphate | cytosol | 2.7.1.35 | EEB22601_1 | -
THZPSN: Thiazole phosphate synthesis | ATP + L-Cysteine + 1-deoxy-D-xylulose 5-phosphate + L-Tyrosine -> 4-Methyl-5-(2-phosphoethyl)-thiazole + L-Alanine + AMP + CO2 + H+ + H2O + Diphosphate + 4-Hydroxy-benzyl alcohol | cytosol | - | EEB27425_1 | -
TMPPP: Thiamine-phosphate diphosphorylase | 2-Methyl-4-amino-5-hydroxymethylpyrimidine diphosphate + 4-Methyl-5-(2-phosphoethyl)-thiazole + H+ -> Diphosphate + Thiamin monophosphate | cytosol | 2.5.1.3 | EEB25024_1 or EEB26662_1 | -
TMPK: Thiamine-phosphate kinase | ATP + Thiamin monophosphate -> ADP + Thiamine diphosphate | cytosol | 2.7.4.16 | EEB25074_1 | -
GLUTRS: Glutamyl-tRNA synthetase | ATP + L-Glutamate + TRNA (Glu) -> AMP + L-Glutamyl-tRNA(Glu) + Diphosphate | cytosol | 6.1.1.24 | EEB25116_1 | -
GLUTRR: Glutamyl-tRNA reductase | L-Glutamyl-tRNA(Glu) + H+ + Nicotinamide adenine dinucleotide phosphate - reduced -> L-Glutamate 1-semialdehyde + Nicotinamide adenine dinucleotide phosphate + TRNA (Glu) | cytosol | 1.2.1.70 | - | -
G1SAT: Glutamate-1-semialdehyde aminotransferase | L-Glutamate 1-semialdehyde <-> 5-Amino-4-oxopentanoate | cytosol | 5.4.3.8 | - | -
PPBNGS: Porphobilinogen synthase | 2 5-Amino-4-oxopentanoate -> H+ + 2 H2O + Porphobilinogen | cytosol | 4.2.1.24 | - | -
HMBS: Hydroxymethylbilane synthase | H2O + 4 Porphobilinogen -> Hydroxymethylbilane + 4 Ammonium | cytosol | 4.3.1.8 | - | -
UPP3S: Uroporphyrinogen-III synthase | Hydroxymethylbilane -> H2O + Uroporphyrinogen III | cytosol | 4.2.1.75 | EEB24309_1 | -
UPP3MT: Uroporphyrinogen methyltransferase | 2 S-Adenosyl-L-methionine + Uroporphyrinogen III -> 2 S-Adenosyl-L-homocysteine + Dihydrosirohydrochlorin + H+ | cytosol | 2.1.1.107 | EEB24309_1 | -
SHCHD2: Sirohydrochlorin dehydrogenase (NAD) | Dihydrosirohydrochlorin + Nicotinamide adenine dinucleotide -> H+ + Nicotinamide adenine dinucleotide - reduced + Sirohydrochlorin | cytosol | 1.3.1.76 | EEB24309_1 | -
SHCHF: Sirohydrochlorin ferrochelatase | Fe2+ + Sirohydrochlorin -> 3 H+ + Siroheme | cytosol | 4.99.1.4 | EEB24309_1 | -
UPPDC1: Uroporphyrinogen decarboxylase (uroporphyrinogen III) | 4 H+ + Uroporphyrinogen III -> 4 CO2 + Coproporphyrinogen III | cytosol | 4.1.1.37 | - | -
OHPBAT: O-Phospho-4-hydroxy-L-threonine:2-oxoglutarate aminotransferase | L-Glutamate + 2-Oxo-3-hydroxy-4-phosphobutanoate <-> 2-Oxoglutarate + O-Phospho-4-hydroxy-L-threonine | cytosol | 2.6.1.52 | - | -
4HTHRS: 4-Hydroxy-L-threonine synthase | H2O + O-Phospho-4-hydroxy-L-threonine -> 4-Hydroxy-L-threonine + Phosphate | cytosol | 4.2.3.1 | EEB23995_1 | -
4HTHRK: 4-Hydroxy-L-threonine kinase | 4-Hydroxy-L-threonine + ATP -> ADP + H+ + O-Phospho-4-hydroxy-L-threonine | cytosol | 2.7.1 | - | -
AMPMS: 4-amino-2-methyl-5-phosphomethylpyrimidine synthetase | 5-amino-1-(5-phospho-D-ribosyl)imidazole + H2O -> 4-Amino-2-methyl-5-phosphomethylpyrimidine + 2 Formate + 4 H+ | cytosol | - | EEB25022_1 | -
PMPK: Phosphomethylpyrimidine kinase | 4-Amino-2-methyl-5-phosphomethylpyrimidine + ATP -> 2-Methyl-4-amino-5-hydroxymethylpyrimidine diphosphate + ADP | cytosol | 2.7.4.7 | EEB26662_1 | -
2MAHMP: 2-Methyl-4-amino-5-hydroxymethylpyrimidine diphosphatase | 2-Methyl-4-amino-5-hydroxymethylpyrimidine diphosphate + H2O -> 4-Amino-2-methyl-5-phosphomethylpyrimidine + H+ + Phosphate | cytosol | - | EEB26293_1 | -
AMPMS2: 4-amino-2-methyl-5-phosphomethylpyrimidine synthetase | 5-amino-1-(5-phospho-D-ribosyl)imidazole + H2O + Nicotinamide adenine dinucleotide -> 4-Amino-2-methyl-5-phosphomethylpyrimidine + 2 Formate + 3 H+ + Nicotinamide adenine dinucleotide - reduced | cytosol | - | EEB25022_1 | -
ASP1DC: Aspartate 1-decarboxylase | L-Aspartate + H+ -> Beta-Alanine + CO2 | cytosol | 4.1.1.15 | EEB23053_1 | -
PANTS: Pantothenate synthase | Beta-Alanine + ATP + (R)-Pantoate -> AMP + H+ + (R)-Pantothenate + Diphosphate | cytosol | 6.3.2.1 | EEB23052_1 | -
PNTK: Pantothenate kinase | ATP + (R)-Pantothenate -> D-4'-Phosphopantothenate + ADP + H+ | cytosol | 2.7.1.33 | EEB23566_1 or EEB23943_1 or EEB26147_1 | -
PPNCL2: Phosphopantothenate-cysteine ligase | D-4'-Phosphopantothenate + CTP + L-Cysteine -> N-((R)-4-Phosphopantothenoyl)-L-cysteine + CMP + H+ + Diphosphate | cytosol | 6.3.2.5 | EEB23041_1 | -
PPCDC: Phosphopantothenoylcysteine decarboxylase | N-((R)-4-Phosphopantothenoyl)-L-cysteine + H+ -> CO2 + Pantetheine 4'-phosphate | cytosol | 4.1.1.36 | EEB23041_1 | -
PTPATi: Pantetheine-phosphate adenylyltransferase | ATP + H+ + Pantetheine 4'-phosphate -> Dephospho-CoA + Diphosphate | cytosol | 2.7.7.3 | EEB25445_1 | -
DPCOAK: Dephospho-CoA kinase | ATP + Dephospho-CoA -> ADP + Coenzyme A + H+ | cytosol | 2.7.1.24 | EEB26165_1 | -
ASPO3: L-aspartate oxidase | L-Aspartate + Ubiquinone-8 -> H+ + Iminoaspartate + Ubiquinol-8 | cytosol | - | EEB25583_1 | -
ASPO5: L-aspartate oxidase | L-Aspartate + Fumarate -> H+ + Iminoaspartate + Succinate | cytosol | 1.5.99 | EEB25583_1 | -
ASPO6: L-aspartate oxidase | L-Aspartate + O2 -> H+ + Hydrogen peroxide + Iminoaspartate | cytosol | 1.4.3.16 | EEB25583_1 | -
BTS3r: Biotin synthase | Dethiobiotin + 2 Sulfur <-> Biotin + Hydrogen sulfide | cytosol | 2.8.1.6 | EEB27426_1 | -
BTS4: Biotin synthase | S-Adenosyl-L-methionine + Dethiobiotin + Sulfur -> Biotin + 5'-Deoxyadenosine + H+ + L-Methionine | cytosol | 2.8.1.6 | EEB23180_1 | -
5DOAN: 5'-deoxyadenosine nuclosidase | 5'-Deoxyadenosine + H2O -> 5'-deoxyribose + Adenine | cytosol | - | EEB25869_1 | -
DB4PS: 3,4-Dihydroxy-2-butanone-4-phosphate synthase | D-Ribulose 5-phosphate -> 3,4-dihydroxy-2-butanone 4-phosphate + Formate + H+ | cytosol | 4.1.99.12 | EEB26734_1 or EEB27415_1 | -
RBFSa: Riboflavin synthase | 4-(1-D-Ribitylamino)-5-aminouracil + 3,4-dihydroxy-2-butanone 4-phosphate -> 6,7-Dimethyl-8-(1-D-ribityl)lumazine + 2 H2O + Phosphate | cytosol | 2.5.1.78 | EEB23692_1 or (EEB23201_1 and EEB23692_1) | -
RBFSb: Riboflavin synthase | 2 6,7-Dimethyl-8-(1-D-ribityl)lumazine -> 4-(1-D-Ribitylamino)-5-aminouracil + Riboflavin | cytosol | 2.5.1.9 | EEB23692_1 or (EEB23201_1 and EEB23692_1) | -
RBFK: Riboflavin kinase | ATP + Riboflavin -> ADP + FMN + H+ | cytosol | 2.7.1.26 | EEB25319_1 | -
FMNAT: FMN adenylyltransferase | ATP + FMN + H+ -> Flavin adenine dinucleotide oxidized + Diphosphate | cytosol | 2.7.7.2 | EEB25319_1 | -
FMNRx: FMN reductase | FMN + H+ + Nicotinamide adenine dinucleotide - reduced -> Reduced FMN + Nicotinamide adenine dinucleotide | cytosol | 1.5.1.42 | EEB24400_1 | -
E4PD: Erythrose 4-phosphate dehydrogenase | D-Erythrose 4-phosphate + H2O + Nicotinamide adenine dinucleotide <-> 4-Phospho-D-erythronate + 2 H+ + Nicotinamide adenine dinucleotide - reduced | cytosol | 1.2.1.72 | EEB26069_1 | -
PERD: Erythronate 4-phosphate (4per) dehydrogenase | 4-Phospho-D-erythronate + Nicotinamide adenine dinucleotide <-> H+ + Nicotinamide adenine dinucleotide - reduced + 2-Oxo-3-hydroxy-4-phosphobutanoate | cytosol | 1.1.1.290 | EEB25743_1 | -
GDPDPK: GDP diphosphokinase | ATP + GDP -> AMP + H+ + Guanosine 3',5'-bis(diphosphate) | cytosol | 2.7.6.5 | EEB24462_1 | -
PPGPPDP: Guanosine-3',5'-bis(diphosphate) 3'-diphosphatase | H2O + Guanosine 3',5'-bis(diphosphate) -> GDP + Diphosphate | cytosol | 3.1.7.2 | EEB23577_1 or EEB24462_1 | -
GTHOr: Glutathione oxidoreductase | Oxidized glutathione + H+ + Nicotinamide adenine dinucleotide phosphate - reduced <-> 2 Reduced glutathione + Nicotinamide adenine dinucleotide phosphate | cytosol | 1.8.1.7 | - | -
GTPCI: GTP cyclohydrolase I | GTP + H2O -> 2-Amino-4-hydroxy-6-(erythro-1,2,3-trihydroxypropyl)dihydropteridine triphosphate + Formate + H+ | cytosol | 3.5.4.16 | EEB24114_1 or EEB26284_1 | -
DNTPPA: Dihydroneopterin triphosphate pyrophosphatase | 2-Amino-4-hydroxy-6-(erythro-1,2,3-trihydroxypropyl)dihydropteridine triphosphate + H2O -> Dihydroneopterin monophosphate + H+ + Diphosphate | cytosol | 3.6.1.67 | EEB24174_1 | -
DNMPPA: Dihydroneopterin monophosphate dephosphorylase | Dihydroneopterin monophosphate + H2O -> Dihydroneopterin + Phosphate | cytosol | 3.6.1.- | EEB24174_1 or EEB25232_1 | -
DHNPA2r: Dihydroneopterin aldolase reversible | Dihydroneopterin <-> 6-hydroxymethyl dihydropterin + Glycolaldehyde | cytosol | 4.1.2.25 | EEB24828_1 or EEB26882_1 | -
HPPK2: 6-hydroxymethyl-dihydropterin pyrophosphokinase | 6-hydroxymethyl dihydropterin + ATP -> 6-hydroxymethyl-dihydropterin pyrophosphate + AMP + H+ | cytosol | 2.7.6.3 | EEB24837_1 or EEB25555_1 | -
GTPCII2: GTP cyclohydrolase II (25drapp) | GTP + 3 H2O -> 2,5-Diamino-6-(ribosylamino)-4-(3H)-pyrimidinone 5'-phosphate + Formate + 2 H+ + Diphosphate | cytosol | 3.5.4.25 | EEB26734_1 | -
DHPPDA2: Diaminohydroxyphosphoribosylaminopryrimidine deaminase (25drapp) | 2,5-Diamino-6-(ribosylamino)-4-(3H)-pyrimidinone 5'-phosphate + H+ + H2O -> 5-Amino-6-(5'-phosphoribosylamino)uracil + Ammonium | cytosol | 3.5.4.26 | EEB22594_1 | -
APRAUR: 5-amino-6-(5-phosphoribosylamino)uracil reductase | 5-Amino-6-(5'-phosphoribosylamino)uracil + H+ + Nicotinamide adenine dinucleotide phosphate - reduced -> 5-Amino-6-(5'-phosphoribitylamino)uracil + Nicotinamide adenine dinucleotide phosphate | cytosol | 1.1.1.193 | EEB22594_1 | -
PMDPHT: Pyrimidine phosphatase | 5-Amino-6-(5'-phosphoribitylamino)uracil + H2O -> 4-(1-D-Ribitylamino)-5-aminouracil + Phosphate | cytosol | 3.1.3.- | - | -
GTPDPK: GTP diphosphokinase | ATP + GTP -> AMP + Guanosine 3'-diphosphate 5'-triphosphate + H+ | cytosol | 2.7.6.5 | EEB24462_1 | -
GDPTPDP: Guanosine 3'-diphosphate 5'-triphosphate 3'-diphosphatase | Guanosine 3'-diphosphate 5'-triphosphate + H2O -> GTP + Diphosphate | cytosol | 3.1.7.2 | EEB23577_1 or EEB24462_1 | -
GTPDPDP: Guanosine-5'-triphosphate,3'-diphosphate diphosphatase | Guanosine 3'-diphosphate 5'-triphosphate + H2O -> H+ + Phosphate + Guanosine 3',5'-bis(diphosphate) | cytosol | 3.6.1.40 | EEB22904_1 | -
HMPK1: Hydroxymethylpyrimidine kinase (ATP) | 4-Amino-5-hydroxymethyl-2-methylpyrimidine + ATP -> 4-Amino-2-methyl-5-phosphomethylpyrimidine + ADP + H+ | cytosol | 2.7.1.49 | EEB22601_1 or EEB26662_1 | -
ICHORS: Isochorismate synthase | Chorismate <-> Isochorismate | cytosol | 5.4.4.2 | EEB23431_1 | -
LIPOCT: Lipoyl(octanoyl) transferase | H+ + Octanoyl-ACP (n-C8:0ACP) -> Acyl carrier protein + Octanoate (protein bound) | cytosol | - | EEB24549_1 | -
LIPOS: Lipoate synthase | [4Fe-4S] iron-sulfur cluster + 2 S-Adenosyl-L-methionine + H+ + Nicotinamide adenine dinucleotide + Octanoate (protein bound) -> [2Fe-2S] iron-sulfur cluster + 2 5'-Deoxyadenosine + 2 Fe2+ + Lipoate (protein bound) + 2 L-Methionine + Nicotinamide adenine dinucleotide - reduced | cytosol | - | EEB24375_1 | -
BTS5: Biotin synthase | [2Fe-2S] iron-sulfur cluster + S-Adenosyl-L-methionine + Dethiobiotin -> [2Fe-1S] desulfurated iron-sulfur cluster + Biotin + 5'-Deoxyadenosine + H+ + L-Methionine | cytosol | - | EEB23180_1 | -
S2FE2SR: SUF [2Fe-2S] regeneration | [2Fe-1S] desulfurated iron-sulfur cluster + ATP + H2O + SufBCD scaffold complex + SufSE with bound sulfur -> ADP + 5 H+ + Phosphate + SufBCD with bound [2Fe-2S] cluster + SufSE sulfur acceptor complex | cytosol | - | EEB25258_1 and EEB25259_1 and EEB25260_1 and EEB25261_1 and EEB25360_1 | -
S2FE2SS2: SUF [2Fe-2S] Synthesis II | ATP + Flavin adenine dinucleotide reduced + 2 Fe2+ + H2O + SufBCD with bound [2Fe-2S] cluster + 2 SufSE with bound sulfur -> ADP + Flavin adenine dinucleotide oxidized + 7 H+ + Phosphate + SufBCD with two bound [2Fe-2S] clusters + 2 SufSE sulfur acceptor complex | cytosol | - | - | -
S4FE4SR: SUF [4Fe-4S] Reduction | Flavin adenine dinucleotide reduced + 2 H+ + SufBCD with two bound [2Fe-2S] clusters -> Flavin adenine dinucleotide oxidized + SufBCD with bound [4Fe-4S] cluster | cytosol | - | EEB25258_1 and EEB25259_1 and EEB25260_1 | -
S4FE4ST: SUF [4Fe-4S] Transfer | 4 H+ + SufBCD with bound [4Fe-4S] cluster -> [4Fe-4S] iron-sulfur cluster + SufBCD scaffold complex | cytosol | - | - | -
FESD2s: Iron-sulfur cluster damage (nitrous oxide, spontaneous) | 2 [4Fe-4S] iron-sulfur cluster + 2 H+ + 2 Nitric oxide -> 2 [3Fe-4S] damaged iron-sulfur cluster + 2 Fe3+ + H2O + Nitrous oxide | cytosol | - | none (spontaneous) | -
FESR: Iron-sulfur cluster repair | [3Fe-4S] damaged iron-sulfur cluster + Fe2+ -> [4Fe-4S] iron-sulfur cluster | cytosol | - | EEB23029_1 | -
SCYSDS: SUF Cysteine desulfuration | L-Cysteine + SufSE sulfur acceptor complex -> L-Alanine + SufSE with bound sulfur | cytosol | - | EEB25261_1 and EEB25360_1 | -
FCLT: Ferrochelatase | Fe2+ + Protoporphyrin -> 2 H+ + Protoheme | cytosol | 4.99.1.1 | - | -
MOHMT: 3-methyl-2-oxobutanoate hydroxymethyltransferase | 3-Methyl-2-oxobutanoate + H2O + 5,10-Methylenetetrahydrofolate -> 2-Dehydropantoate + 5,6,7,8-Tetrahydrofolate | cytosol | 2.1.2.11 | EEB23229_1 | -
DPR: 2-dehydropantoate 2-reductase | 2-Dehydropantoate + H+ + Nicotinamide adenine dinucleotide phosphate - reduced -> Nicotinamide adenine dinucleotide phosphate + (R)-Pantoate | cytosol | 1.1.1.169 | - | -
NADDP: NAD diphosphatase | H2O + Nicotinamide adenine dinucleotide -> AMP + 2 H+ + NMN | cytosol | 3.6.1.9 | EEB23056_1 or EEB24860_1 | -
NMNAT: Nicotinamide-nucleotide adenylyltransferase | ATP + H+ + NMN -> Nicotinamide adenine dinucleotide + Diphosphate | cytosol | 2.7.7.18 | EEB25232_1 or EEB27230_1 | -
NADK: NAD kinase | ATP + Nicotinamide adenine dinucleotide -> ADP + H+ + Nicotinamide adenine dinucleotide phosphate | cytosol | 2.7.1.23 | EEB26270_1 | -
NADS1: NAD synthase (nh3) | ATP + Deamino-NAD+ + Ammonium -> AMP + H+ + Nicotinamide adenine dinucleotide + Diphosphate | cytosol | 6.3.1.5 | EEB23950_1 | -
OCTNLL: Octanoate non-lipoylated apo domain ligase | ATP + H+ + Octanoate (n-C8:0) -> AMP + Octanoate (protein bound) + Diphosphate | cytosol | - | EEB23984_1 | -
PPPGO: Protoporphyrinogen oxidase (aerobic) | 1.5 O2 + Protoporphyrinogen IX -> 3 H2O + Protoporphyrin | cytosol | 1.3.3.4 | EEB22593_1 or EEB26584_1 | -
RNMK: Ribosylnicotinamide kinase | ATP + N Ribosylnicotinamide C11H15N2O5 -> ADP + H+ + NMN | cytosol | 2.7.1.22 | - | -
SUCBZS: O-succinylbenzoate-CoA synthase | 2-Succinyl-6-hydroxy-2,4-cyclohexadiene-1-carboxylate -> H2O + O-Succinylbenzoate | cytosol | 4.2.1.113 | - | -
SUCBZL: O-succinylbenzoate-CoA ligase | ATP + Coenzyme A + O-Succinylbenzoate -> AMP + Diphosphate + O-Succinylbenzoyl-CoA | cytosol | 6.2.1.26 | EEB23426_1 or EEB24140_1 | -
NPHS: Naphthoate synthase | O-Succinylbenzoyl-CoA -> Coenzyme A + 1,4-Dihydroxy-2-naphthoate | cytosol | 4.1.3.36 | EEB23429_1 | -

Genes: EEB26293_1, EEB23995_1, EEB25869_1, EEB24100_1, EEB27092_1, EEB24099_1, EEB27057_1, EEB24816_1, EEB23542_1, EEB25022_1, EEB22594_1, EEB23053_1, EEB25583_1, EEB27426_1, EEB23180_1, EEB24968_1, EEB26734_1, EEB27415_1, EEB24423_1, EEB23906_1, EEB27227_1, EEB24828_1, EEB26882_1, EEB26230_1, EEB24432_1, EEB25411_1, EEB23585_1, EEB24435_1, EEB24174_1, EEB25232_1, EEB26165_1, EEB27240_1, EEB24270_1, EEB26069_1, EEB23029_1, EEB25319_1, EEB24400_1, EEB24462_1, EEB23577_1, EEB25116_1, EEB24114_1, EEB26284_1, EEB22904_1, EEB22601_1, EEB26662_1, EEB24837_1, EEB25555_1, EEB23431_1, EEB27295_1, EEB24549_1, EEB24375_1, EEB27226_1, EEB22620_1, EEB26276_1, EEB23229_1, EEB23056_1, EEB24860_1, EEB26270_1, EEB23950_1, EEB27230_1, EEB23960_1, EEB23429_1, EEB23984_1, EEB23052_1, EEB23034_1, EEB23673_1, EEB26271_1, EEB25743_1, EEB23566_1, EEB23943_1, EEB26147_1, EEB23041_1, EEB22593_1, EEB26584_1, EEB25445_1, EEB24911_1, EEB25523_1, EEB23692_1, EEB23201_1, EEB25258_1, EEB25259_1, EEB25260_1, EEB25261_1, EEB25360_1, EEB24309_1, EEB23426_1, EEB24140_1, EEB27425_1, EEB25074_1, EEB25024_1, EEB22596_1